Carbon metabolism - Maribacter cobaltidurans
KEGG pathway marb01200
Organism: Maribacter cobaltidurans (Prokaryotes > Bacteria > Bacteroidota > Maribacter)
Projected from a reference pathway through KEGG orthologs, so not all of it need apply to this organism.
Class: Pathway map

[Pentose phosphate pathway (Pentose phosphate cycle) (module M00004, complete in this genome)]
Step 1: beta-D-Glucose 6-phosphate => D-Glucono-1,5-lactone 6-phosphate. beta-D-Glucose 6-phosphate + NADP+ <=> D-Glucono-1,5-lactone 6-phosphate + NADPH + H+ (R02736, EC 1.1.1.363, 1.1.1.49). Catalysed by glucose-6-phosphate 1-dehydrogenase: zwf (CJ263_17675). Alternatively: beta-D-Glucose 6-phosphate + NAD+ <=> D-Glucono-1,5-lactone 6-phosphate + NADH + H+ (R10907, EC 1.1.1.363). Catalysed by glucose-6-phosphate 1-dehydrogenase: zwf.
Step 2: D-Glucono-1,5-lactone 6-phosphate => 6-Phospho-D-gluconate. D-Glucono-1,5-lactone 6-phosphate + H2O <=> 6-Phospho-D-gluconate (R02035, EC 3.1.1.31). Catalysed by 6-phosphogluconolactonase: pgl (CJ263_17680); 6-phosphogluconolactonase: CJ263_07410.
Step 3: 6-Phospho-D-gluconate => D-Ribulose 5-phosphate. 6-Phospho-D-gluconate + NADP+ <=> D-Ribulose 5-phosphate + CO2 + NADPH + H+ (R01528, EC 1.1.1.44). Catalysed by 6-phosphogluconate dehydrogenase: CJ263_17670. Alternatively: 6-Phospho-D-gluconate + NAD+ <=> D-Ribulose 5-phosphate + CO2 + NADH + H+ (R10221, EC 1.1.1.343). Catalysed by 6-phosphogluconate dehydrogenase: CJ263_17670.
Step 4: D-Ribulose 5-phosphate <=> D-Xylulose 5-phosphate (R01529, EC 5.1.3.1). Catalysed by ribulose-phosphate 3-epimerase: CJ263_13680.
Step 5: From the product of step 3: D-Ribulose 5-phosphate <=> D-Ribose 5-phosphate. D-Ribose 5-phosphate <=> D-Ribulose 5-phosphate (R01056, EC 5.3.1.6). Catalysed by ribose 5-phosphate isomerase B: rpiB (CJ263_08365).
Step 6: D-Ribose 5-phosphate + D-Xylulose 5-phosphate <=> Sedoheptulose 7-phosphate + D-Glyceraldehyde 3-phosphate. Sedoheptulose 7-phosphate + D-Glyceraldehyde 3-phosphate <=> D-Ribose 5-phosphate + D-Xylulose 5-phosphate (R01641, EC 2.2.1.1). Catalysed by transketolase: CJ263_16815.
Step 7: Sedoheptulose 7-phosphate + D-Glyceraldehyde 3-phosphate <=> D-Erythrose 4-phosphate + D-Fructose 6-phosphate (R08575, EC 2.2.1.2). Catalysed by transaldolase: fsa (CJ263_16820).
Step 8: D-Erythrose 4-phosphate + D-Xylulose 5-phosphate <=> D-Fructose 6-phosphate + D-Glyceraldehyde 3-phosphate. D-Fructose 6-phosphate + D-Glyceraldehyde 3-phosphate <=> D-Erythrose 4-phosphate + D-Xylulose 5-phosphate (R01067, EC 2.2.1.1). Catalysed by transketolase: CJ263_16815.
Step 9: D-Fructose 6-phosphate <=> alpha-D-Glucose 6-phosphate. alpha-D-Glucose 6-phosphate <=> D-Fructose 6-phosphate (R13199, EC 5.3.1.9). Catalysed by glucose-6-phosphate isomerase: CJ263_09450.
Step 10: alpha-D-Glucose 6-phosphate <=> beta-D-Glucose 6-phosphate (R02739, EC 5.3.1.9). Catalysed by glucose-6-phosphate isomerase: CJ263_09450.

[Glycolysis (Embden-Meyerhof pathway), glucose => pyruvate (module M00001, complete in this genome)]
Step 1: alpha-D-Glucose => alpha-D-Glucose 6-phosphate. Polyphosphate + alpha-D-Glucose <=> Polyphosphate + alpha-D-Glucose 6-phosphate (R02189, EC 2.7.1.63). Catalysed by polyphosphate glucokinase: CJ263_03000.
Step 2: alpha-D-Glucose 6-phosphate <=> D-Fructose 6-phosphate. Reaction R13199 (CJ263_09450), as in step 9 of module M00004.
Step 3: D-Fructose 6-phosphate => D-Fructose 1,6-bisphosphate. ATP + D-Fructose 6-phosphate <=> ADP + D-Fructose 1,6-bisphosphate (R00756, EC 2.7.1.11). Catalysed by 6-phosphofructokinase 1: pfkA (CJ263_00695).
Step 4: D-Fructose 1,6-bisphosphate <=> Glycerone phosphate + D-Glyceraldehyde 3-phosphate (R01068, EC 4.1.2.13). Catalysed by fructose-bisphosphate aldolase, class II: CJ263_13730; fructose-bisphosphate aldolase, class I: CJ263_11955.
Step 5: Glycerone phosphate <=> D-Glyceraldehyde 3-phosphate. D-Glyceraldehyde 3-phosphate <=> Glycerone phosphate (R01015, EC 5.3.1.1). Catalysed by triosephosphate isomerase (TIM): CJ263_02730.
Step 6: D-Glyceraldehyde 3-phosphate <=> 3-Phospho-D-glyceroyl phosphate. D-Glyceraldehyde 3-phosphate + Orthophosphate + NAD+ <=> 3-Phospho-D-glyceroyl phosphate + NADH + H+ (R01061, EC 1.2.1.12, 1.2.1.59). Catalysed by glyceraldehyde 3-phosphate dehydrogenase (phosphorylating): gap (CJ263_00690), gap (CJ263_14015), CJ263_17955; glyceraldehyde-3-phosphate dehydrogenase (NAD(P)+) (phosphorylating): CJ263_11960. Alternatively: D-Glyceraldehyde 3-phosphate + Orthophosphate + NADP+ <=> 3-Phospho-D-glyceroyl phosphate + NADPH + H+ (R01063, EC 1.2.1.59). Catalysed by glyceraldehyde-3-phosphate dehydrogenase (NAD(P)+) (phosphorylating): CJ263_11960.
Step 7: 3-Phospho-D-glyceroyl phosphate <=> 3-Phospho-D-glycerate. ATP + 3-Phospho-D-glycerate <=> ADP + 3-Phospho-D-glyceroyl phosphate (R01512, EC 2.7.2.3). Catalysed by phosphoglycerate kinase: pgk (CJ263_08225).
Step 8: 3-Phospho-D-glycerate <=> 2-Phospho-D-glycerate. 2-Phospho-D-glycerate <=> 3-Phospho-D-glycerate (R01518, EC 5.4.2.12). Catalysed by 2,3-bisphosphoglycerate-independent phosphoglycerate mutase: CJ263_13855.
Step 9: 2-Phospho-D-glycerate <=> Phosphoenolpyruvate. 2-Phospho-D-glycerate <=> Phosphoenolpyruvate + H2O (R00658, EC 4.2.1.11). Catalysed by enolase 1/2/3: CJ263_03465.
Step 10: Phosphoenolpyruvate => Pyruvate. ATP + Pyruvate <=> ADP + Phosphoenolpyruvate (R00200, EC 2.7.1.40). Catalysed by pyruvate kinase: pyk (CJ263_08975).

[Citrate cycle (TCA cycle, Krebs cycle) (module M00009, complete in this genome)]
Step 1: Acetyl-CoA + Oxaloacetate <=> Citrate. Citrate + CoA <=> Acetyl-CoA + H2O + Oxaloacetate (R00351, EC 2.3.3.1). Catalysed by citrate synthase: CJ263_03455.
Step 2: Citrate => Isocitrate. Citrate <=> cis-Aconitate + H2O (R01325, EC 4.2.1.3). Catalysed by aconitate hydratase: CJ263_01540. Then: Isocitrate <=> cis-Aconitate + H2O (R01900, EC 4.2.1.3). Catalysed by aconitate hydratase: CJ263_01540. Alternatively: Citrate <=> Isocitrate (R01324, EC 4.2.1.3). Catalysed by aconitate hydratase: CJ263_01540.
Step 3: Isocitrate => 2-Oxoglutarate. Isocitrate + NADP+ <=> Oxalosuccinate + NADPH + H+ (R01899, EC 1.1.1.42). Catalysed by isocitrate dehydrogenase: CJ263_17930. Then: Oxalosuccinate <=> 2-Oxoglutarate + CO2 (R00268, EC 1.1.1.42). Catalysed by isocitrate dehydrogenase: CJ263_17930. Alternatively: Isocitrate + NADP+ <=> 2-Oxoglutarate + CO2 + NADPH + H+ (R00267, EC 1.1.1.42). Catalysed by isocitrate dehydrogenase: CJ263_17930.
Step 4: 2-Oxoglutarate + Enzyme N6-(lipoyl)lysine => [Dihydrolipoyllysine-residue succinyltransferase] S-succinyldihydrolipoyllysine. 2-Oxoglutarate + Thiamin diphosphate <=> 3-Carboxy-1-hydroxypropyl-ThPP + CO2 (R00621, EC 1.2.4.2). Catalysed by 2-oxoglutarate dehydrogenase E1 component: CJ263_04480. Then: 3-Carboxy-1-hydroxypropyl-ThPP + Enzyme N6-(lipoyl)lysine <=> [Dihydrolipoyllysine-residue succinyltransferase] S-succinyldihydrolipoyllysine + Thiamin diphosphate (R03316, EC 1.2.4.2). Catalysed by 2-oxoglutarate dehydrogenase E1 component: CJ263_04480. Alternatively: 2-Oxoglutarate + Enzyme N6-(lipoyl)lysine <=> [Dihydrolipoyllysine-residue succinyltransferase] S-succinyldihydrolipoyllysine + CO2 (R01700, EC 1.2.4.2). Catalysed by 2-oxoglutarate dehydrogenase E1 component: CJ263_04480.
Step 5: [Dihydrolipoyllysine-residue succinyltransferase] S-succinyldihydrolipoyllysine => Succinyl-CoA + Enzyme N6-(dihydrolipoyl)lysine. Succinyl-CoA + Enzyme N6-(dihydrolipoyl)lysine <=> CoA + [Dihydrolipoyllysine-residue succinyltransferase] S-succinyldihydrolipoyllysine (R02570, EC 2.3.1.61). Catalysed by 2-oxoglutarate dehydrogenase E2 component (dihydrolipoamide succinyltransferase): CJ263_04475, CJ263_14595.
Step 6: Enzyme N6-(dihydrolipoyl)lysine => Enzyme N6-(lipoyl)lysine. Enzyme N6-(dihydrolipoyl)lysine + NAD+ <=> Enzyme N6-(lipoyl)lysine + NADH + H+ (R07618, EC 1.8.1.4). Catalysed by dihydrolipoyl dehydrogenase: lpdA (CJ263_14935), lpdA (CJ263_20810).
Step 7: Succinyl-CoA <=> Succinate. ATP + Succinate + CoA <=> ADP + Orthophosphate + Succinyl-CoA (R00405, EC 6.2.1.5). Catalysed by succinyl-CoA synthetase alpha subunit: CJ263_18965; succinyl-CoA synthetase beta subunit: CJ263_02030.
Step 8: Succinate <=> Fumarate. Quinone + Succinate <=> Hydroquinone + Fumarate (R02164, EC 1.3.5.1). Catalysed by succinate dehydrogenase flavoprotein subunit: sdhA (CJ263_07735); succinate dehydrogenase iron-sulfur subunit: CJ263_07740; succinate dehydrogenase cytochrome b subunit: CJ263_07730.
Step 9: Fumarate <=> (S)-Malate. (S)-Malate <=> Fumarate + H2O (R01082, EC 4.2.1.2). Catalysed by fumarate hydratase, class II: fumC (CJ263_00295).
Step 10: (S)-Malate <=> Oxaloacetate. (S)-Malate + NAD+ <=> Oxaloacetate + NADH + H+ (R00342, EC 1.1.1.37). Catalysed by malate dehydrogenase: mdh (CJ263_02895).

[Glycine cleavage system (module M00621, complete in this genome)]
Step 1: Glycine + Lipoylprotein <=> [Protein]-S8-aminomethyldihydrolipoyllysine + CO2 (R03425, EC 1.4.4.2). Catalysed by glycine cleavage system P protein (glycine dehydrogenase): gcvP (CJ263_03825).
Step 2: [Protein]-S8-aminomethyldihydrolipoyllysine + Tetrahydrofolate <=> Dihydrolipoylprotein + 5,10-Methylenetetrahydrofolate + Ammonia (R04125, EC 2.1.2.10). Catalysed by glycine cleavage system T protein (aminomethyltransferase): gcvT (CJ263_15175).
Step 3: Dihydrolipoylprotein => Lipoylprotein. Dihydrolipoylprotein + NAD+ <=> Lipoylprotein + NADH + H+ (R03815, EC 1.8.1.4). Catalysed by dihydrolipoyl dehydrogenase: lpdA.
Step 4: From the substrate of step 2: Glycine + Tetrahydrofolate => Ammonia + 5,10-Methylenetetrahydrofolate. Glycine + Tetrahydrofolate + NAD+ <=> 5,10-Methylenetetrahydrofolate + Ammonia + CO2 + NADH + H+ (R01221, EC 1.4.1.27). Catalysed by glycine cleavage system P protein (glycine dehydrogenase): gcvP; dihydrolipoyl dehydrogenase: lpdA; glycine cleavage system T protein (aminomethyltransferase): gcvT; glycine cleavage system H protein: gcvH (CJ263_04185).

[Reductive pentose phosphate cycle (Calvin cycle) (module M00165, partly present)]
Step 1: CO2 + D-Ribulose 1,5-bisphosphate => 3-Phospho-D-glycerate. Reaction R00024. No gene is listed for this step.
Step 2: 3-Phospho-D-glycerate <=> 3-Phospho-D-glyceroyl phosphate. Reaction R01512 (pgk), as in step 7 of module M00001.
Step 3: 3-Phospho-D-glyceroyl phosphate <=> D-Glyceraldehyde 3-phosphate. Reaction R01061 (gap, CJ263_17955, CJ263_11960), as in step 6 of module M00001. Alternatively: Reaction R01063 (CJ263_11960), as in step 6 of module M00001.
Step 4: D-Glyceraldehyde 3-phosphate <=> Glycerone phosphate. Reaction R01015 (CJ263_02730), as in step 5 of module M00001.
Step 5: D-Glyceraldehyde 3-phosphate + Glycerone phosphate <=> D-Fructose 1,6-bisphosphate. Reaction R01068 (CJ263_13730, CJ263_11955), as in step 4 of module M00001.
Step 6: D-Fructose 1,6-bisphosphate => D-Fructose 6-phosphate. D-Fructose 1,6-bisphosphate + H2O <=> D-Fructose 6-phosphate + Orthophosphate (R00762, EC 3.1.3.11). Catalysed by fructose-1,6-bisphosphatase I: CJ263_05890.
Step 7: D-Fructose 6-phosphate + D-Glyceraldehyde 3-phosphate <=> D-Erythrose 4-phosphate + D-Xylulose 5-phosphate. Reaction R01067 (CJ263_16815), as in step 8 of module M00004.
Step 8: D-Erythrose 4-phosphate + Glycerone phosphate => Sedoheptulose 1,7-bisphosphate. Sedoheptulose 1,7-bisphosphate <=> Glycerone phosphate + D-Erythrose 4-phosphate (R01829, EC 4.1.2.13). Catalysed by fructose-bisphosphate aldolase, class II: CJ263_13730; fructose-bisphosphate aldolase, class I: CJ263_11955.
Step 9: From the product of step 7: D-Erythrose 4-phosphate + D-Fructose 6-phosphate <=> Sedoheptulose 7-phosphate + D-Glyceraldehyde 3-phosphate. Reaction R08575 (fsa), as in step 7 of module M00004.
Step 10: From the product of step 8: Sedoheptulose 1,7-bisphosphate => Sedoheptulose 7-phosphate. Reaction R01845. No gene is listed for this step.
Step 11: Sedoheptulose 7-phosphate + D-Glyceraldehyde 3-phosphate <=> D-Ribose 5-phosphate + D-Xylulose 5-phosphate. Reaction R01641 (CJ263_16815), as in step 6 of module M00004.
Step 12: D-Ribose 5-phosphate <=> D-Ribulose 5-phosphate. Reaction R01056 (rpiB), as in step 5 of module M00004.
Step 13: From the product of step 11: D-Xylulose 5-phosphate <=> D-Ribulose 5-phosphate. Reaction R01529 (CJ263_13680), as in step 4 of module M00004.
Step 14: D-Ribulose 5-phosphate => D-Ribulose 1,5-bisphosphate. Reaction R01523. No gene is listed for this step.

[Formaldehyde assimilation, serine pathway (module M00346, partly present)]
Step 1: Glycine => L-Serine. 5,10-Methylenetetrahydrofolate + Glycine + H2O <=> Tetrahydrofolate + L-Serine (R00945, EC 2.1.2.1). Catalysed by glycine hydroxymethyltransferase: glyA (CJ263_18295).
Step 2: L-Serine => Hydroxypyruvate. Reaction R00588. No gene is listed for this step.
Step 3: Hydroxypyruvate => D-Glycerate. Reaction R01388. No gene is listed for this step.
Step 4: D-Glycerate => 2-Phospho-D-glycerate. D-Glycerate + ATP <=> 2-Phospho-D-glycerate + ADP (R08572, EC 2.7.1.165). Catalysed by glycerate 2-kinase: CJ263_12930.
Step 5: 2-Phospho-D-glycerate <=> Phosphoenolpyruvate. Reaction R00658 (CJ263_03465), as in step 9 of module M00001.
Step 6: Phosphoenolpyruvate => Oxaloacetate. Orthophosphate + Oxaloacetate <=> H2O + Phosphoenolpyruvate + CO2 (R00345, EC 4.1.1.31). Catalysed by phosphoenolpyruvate carboxylase: CJ263_14210.
Step 7: Oxaloacetate <=> (S)-Malate. Reaction R00342 (mdh), as in step 10 of module M00009.
Step 8: (S)-Malate => L-Malyl-CoA. Reaction R01256. No gene is listed for this step.
Step 9: L-Malyl-CoA <=> Glyoxylate. Reaction R00473. No gene is listed for this step.
Step 10: Glyoxylate => Glycine. Reaction R00588. No gene is listed for this step.

[Semi-phosphorylative Entner-Doudoroff pathway, gluconate => glycerate-3P (module M00308, partly present)]
Step 1: D-Gluconic acid => 2-Dehydro-3-deoxy-D-gluconate. Reaction R01538. No gene is listed for this step.
Step 2: 2-Dehydro-3-deoxy-D-gluconate => 2-Dehydro-3-deoxy-6-phospho-D-gluconate. ATP + 2-Dehydro-3-deoxy-D-gluconate <=> ADP + 2-Dehydro-3-deoxy-6-phospho-D-gluconate (R01541, EC 2.7.1.45). Catalysed by 2-dehydro-3-deoxygluconokinase: CJ263_06555.
Step 3: 2-Dehydro-3-deoxy-6-phospho-D-gluconate <=> D-Glyceraldehyde 3-phosphate + Pyruvate (R05605, EC 4.1.2.14). Catalysed by 2-dehydro-3-deoxyphosphogluconate aldolase / (4S)-4-hydroxy-2-oxoglutarate aldolase: CJ263_06550.
Step 4: D-Glyceraldehyde 3-phosphate <=> 3-Phospho-D-glyceroyl phosphate. Reaction R01061 (gap, CJ263_17955, CJ263_11960), as in step 6 of module M00001. Alternatively: Reaction R01063 (CJ263_11960), as in step 6 of module M00001.
Step 5: 3-Phospho-D-glyceroyl phosphate <=> 3-Phospho-D-glycerate. Reaction R01512 (pgk), as in step 7 of module M00001.

[Serine biosynthesis, glycerate-3P => serine (module M00020, partly present)]
Step 1: 3-Phospho-D-glycerate => 3-Phosphonooxypyruvate. 3-Phospho-D-glycerate + NAD+ <=> 3-Phosphonooxypyruvate + NADH + H+ (R01513, EC 1.1.1.95). Catalysed by D-3-phosphoglycerate dehydrogenase / 2-oxoglutarate reductase: CJ263_05835, CJ263_06240, CJ263_17840, CJ263_18825.
Step 2: 3-Phosphonooxypyruvate => O-Phospho-L-serine. O-Phospho-L-serine + 2-Oxoglutarate <=> 3-Phosphonooxypyruvate + L-Glutamate (R04173, EC 2.6.1.52). Catalysed by phosphoserine aminotransferase: CJ263_18830.
Step 3: O-Phospho-L-serine => L-Serine. Reaction R00582. No gene is listed for this step.

[Propanoyl-CoA metabolism, propanoyl-CoA => succinyl-CoA (module M00741, partly present)]
Step 1: Propanoyl-CoA => (S)-Methylmalonyl-CoA. Reaction R01859. No gene is listed for this step.
Step 2: (S)-Methylmalonyl-CoA => (R)-Methylmalonyl-CoA. (R)-Methylmalonyl-CoA <=> (S)-Methylmalonyl-CoA (R02765, EC 5.1.99.1). Catalysed by methylmalonyl-CoA/ethylmalonyl-CoA epimerase: mce (CJ263_08570).
Step 3: (R)-Methylmalonyl-CoA <=> Succinyl-CoA (R00833, EC 5.4.99.2). Catalysed by methylmalonyl-CoA mutase: CJ263_06510, CJ263_06515.

[Further reactions]
Acetyl-CoA => Malonyl-CoA. ATP + Acetyl-CoA + HCO3- <=> ADP + Orthophosphate + Malonyl-CoA (R00742, EC 6.4.1.2). Catalysed by acetyl-CoA carboxylase, biotin carboxylase subunit: accC (CJ263_08690); acetyl-CoA carboxylase carboxyl transferase subunit alpha: CJ263_01285; acetyl-CoA carboxylase carboxyl transferase subunit beta: CJ263_13725; acetyl-CoA carboxylase biotin carboxyl carrier protein: accB (CJ263_08685).
Crotonoyl-CoA <=> (S)-3-Hydroxybutanoyl-CoA. (S)-3-Hydroxybutanoyl-CoA <=> Crotonoyl-CoA + H2O (R03026, EC 4.2.1.150). Catalysed by short-chain-enoyl-CoA hydratase: CJ263_07380.
(S)-3-Hydroxybutanoyl-CoA <=> Acetoacetyl-CoA. (S)-3-Hydroxybutanoyl-CoA + NAD+ <=> Acetoacetyl-CoA + NADH + H+ (R01975, EC 1.1.1.35). Catalysed by 3-hydroxyacyl-CoA dehydrogenase: CJ263_17545.
Acetoacetyl-CoA <=> Acetyl-CoA. 2 Acetyl-CoA <=> CoA + Acetoacetyl-CoA (R00238, EC 2.3.1.9). Catalysed by acetyl-CoA C-acetyltransferase: CJ263_15230.
(2S)-Ethylmalonyl-CoA <=> (2R)-Ethylmalonyl-CoA (R09979, EC 5.1.99.1). Catalysed by methylmalonyl-CoA/ethylmalonyl-CoA epimerase: mce.
Coenzyme M 7-mercaptoheptanoylthreonine-phosphate heterodisulfide => Coenzyme B + Coenzyme M. Coenzyme M 7-mercaptoheptanoylthreonine-phosphate heterodisulfide + Dihydromethanophenazine <=> Coenzyme B + Coenzyme M + Methanophenazine (R04540, EC 1.8.98.1). Catalysed by heterodisulfide reductase subunit D: CJ263_00655.
Acetate <=> Acetyl phosphate. ATP + Acetate <=> ADP + Acetyl phosphate (R00315, EC 2.7.2.1). Catalysed by acetate kinase: CJ263_11930.
Acetate => Acetyl-CoA. ATP + Acetate + CoA <=> AMP + Diphosphate + Acetyl-CoA (R00235, EC 6.2.1.1). Catalysed by acetyl-CoA synthetase: acs (CJ263_00810).
10-Formyltetrahydrofolate => 5,10-Methenyltetrahydrofolate. 5,10-Methenyltetrahydrofolate + H2O <=> 10-Formyltetrahydrofolate + H+ (R01655, EC 3.5.4.9). Catalysed by methylenetetrahydrofolate dehydrogenase (NADP+) / methenyltetrahydrofolate cyclohydrolase: CJ263_03370.
5,10-Methenyltetrahydrofolate => 5,10-Methylenetetrahydrofolate. 5,10-Methylenetetrahydrofolate + NADP+ <=> 5,10-Methenyltetrahydrofolate + NADPH (R01220, EC 1.5.1.5). Catalysed by methylenetetrahydrofolate dehydrogenase (NADP+) / methenyltetrahydrofolate cyclohydrolase: CJ263_03370.
5,10-Methylenetetrahydrofolate => 5-Methyltetrahydrofolate. 5-Methyltetrahydrofolate + NAD+ <=> 5,10-Methylenetetrahydrofolate + NADH + H+ (R07168, EC 1.5.1.54). Catalysed by methylenetetrahydrofolate reductase (NADH): metF (CJ263_13320).
Propanoyl-CoA => Propenoyl-CoA. Propanoyl-CoA + Oxygen <=> Propenoyl-CoA + Hydrogen peroxide (R12356, EC 1.3.3.6). Catalysed by acyl-CoA oxidase: CJ263_04220.
Oxaloacetate => Phosphoenolpyruvate. ATP + Oxaloacetate <=> ADP + Phosphoenolpyruvate + CO2 (R00341, EC 4.1.1.49). Catalysed by phosphoenolpyruvate carboxykinase (ATP): pckA (CJ263_10010).
(S)-Malate <=> Pyruvate + CO2. (S)-Malate + NADP+ <=> Pyruvate + CO2 + NADPH + H+ (R00216, EC 1.1.1.40). Catalysed by malate dehydrogenase (oxaloacetate-decarboxylating)(NADP+): CJ263_04200.
L-Serine => O-Acetyl-L-serine. L-Serine + Acetyl-CoA <=> O-Acetyl-L-serine + CoA (R00586, EC 2.3.1.30). Catalysed by serine O-acetyltransferase: CJ263_19225.
D-Ribose 5-phosphate <=> 5-Phospho-alpha-D-ribose 1-diphosphate. ATP + D-Ribose 5-phosphate <=> AMP + 5-Phospho-alpha-D-ribose 1-diphosphate (R01049, EC 2.7.6.1). Catalysed by ribose-phosphate pyrophosphokinase: CJ263_05760, CJ263_11880.
Pyruvate => Acetyl-CoA. Pyruvate + CoA + NAD+ <=> Acetyl-CoA + CO2 + NADH + H+ (R00209, EC 1.2.1.104). Catalysed by pyruvate dehydrogenase E1 component subunit alpha: pdhA (CJ263_12965); pyruvate dehydrogenase E1 component subunit beta: CJ263_13070; dihydrolipoyl dehydrogenase: lpdA; pyruvate dehydrogenase E2 component (dihydrolipoyllysine-residue acetyltransferase): CJ263_12970.
Butanoyl-CoA => Crotonoyl-CoA. Butanoyl-CoA + FAD <=> FADH2 + Crotonoyl-CoA (R01175, EC 1.3.3.6). Catalysed by acyl-CoA oxidase: CJ263_04220.
(S)-3-Hydroxybutanoyl-CoA <=> Acetoacetyl-CoA. (S)-3-Hydroxybutanoyl-CoA + NADP+ <=> Acetoacetyl-CoA + NADPH + H+ (R01976, EC 1.1.1.157). Catalysed by 3-hydroxybutyryl-CoA dehydrogenase: CJ263_18240.
D-Glyceraldehyde 3-phosphate => 3-Phospho-D-glycerate. D-Glyceraldehyde 3-phosphate + NADP+ + H2O <=> 3-Phospho-D-glycerate + NADPH + H+ (R01058, EC 1.2.1.9). Catalysed by glyceraldehyde-3-phosphate dehydrogenase (NADP+): CJ263_20700.
2-Oxoglutarate => Succinyl-CoA. 2-Oxoglutarate + CoA + NAD+ <=> Succinyl-CoA + CO2 + NADH + H+ (R08549, EC 1.2.1.105). Catalysed by 2-oxoglutarate dehydrogenase E1 component: CJ263_04480; dihydrolipoyl dehydrogenase: lpdA; 2-oxoglutarate dehydrogenase E2 component (dihydrolipoamide succinyltransferase): CJ263_04475, CJ263_14595.
alpha-D-Glucose 6-phosphate <=> beta-D-Fructose 6-phosphate (R02740, EC 5.3.1.9). Catalysed by glucose-6-phosphate isomerase: CJ263_09450.
L-Serine => Ammonia + Pyruvate. L-Serine <=> Pyruvate + Ammonia (R00220, EC 4.3.1.17, 4.3.1.19). Catalysed by L-serine dehydratase: CJ263_00460; threonine dehydratase: CJ263_20705.
D-Gluconic acid => 6-Phospho-D-gluconate. ATP + D-Gluconic acid <=> ADP + 6-Phospho-D-gluconate (R01737, EC 2.7.1.12). Catalysed by gluconokinase: CJ263_18215.
Links beta-D-Glucose and D-Glucono-1,5-lactone. beta-D-Glucose + NAD+ <=> D-Glucono-1,5-lactone + NADH + H+ (R01520, EC 1.1.1.47). Catalysed by glucose 1-dehydrogenase: CJ263_06470.
D-Glucono-1,5-lactone => D-Gluconic acid. D-Glucono-1,5-lactone + H2O <=> D-Gluconic acid (R01519, EC 3.1.1.17). Catalysed by gluconolactonase: CJ263_01855, CJ263_04675.
Links beta-D-Glucose and D-Glucono-1,5-lactone. beta-D-Glucose + NADP+ <=> D-Glucono-1,5-lactone + NADPH + H+ (R01521, EC 1.1.1.47). Catalysed by glucose 1-dehydrogenase: CJ263_06470.

[Modules complete in this genome]
Citrate cycle, first carbon oxidation, oxaloacetate => 2-oxoglutarate (M00010)
Citrate cycle, second carbon oxidation, 2-oxoglutarate => oxaloacetate (M00011)
Glycolysis, core module involving three-carbon compounds (M00002)
Pentose phosphate pathway (Pentose phosphate cycle) (M00004)
PRPP biosynthesis, ribose-5P => PRPP (M00005)
Pentose phosphate pathway, oxidative phase, glucose-6P => ribulose-5P (M00006)
Glycolysis (Embden-Meyerhof pathway), glucose => pyruvate (M00001)
Pentose phosphate pathway, non-oxidative phase, fructose-6P => ribose-5P (M00007)
Citrate cycle (TCA cycle, Krebs cycle) (M00009)
Glycine cleavage system (M00621)
CAM (Crassulacean acid metabolism), dark (M00168)
Pyruvate oxidation, pyruvate => acetyl-CoA (M00307)
